Glycine, serine and threonine metabolism in an organism or community that the file does not name
Subsystem of SRR9205703.asm1 (Gibbons-Lab/2021_microbiome_course_data), a genome-scale metabolic model of an organism or community that the file does not name. It holds 7 reactions and 9 genes.
The model file names no subsystems; reactions are grouped by the subsystem or pathway that their identifiers have in BiGG, VMH, KEGG or MetaCyc, so a group may be only a fragment of its pathway.

1. CHOLD3
   Choline + NADP+ → Betaine aldehyde + H+ + NADPH  (cytosol)
   Genes: k141_27_211 or k141_2_87

2. Betaine-aldehyde dehydrogenase, EC 1.2.1.8
   Betaine aldehyde + H2O + NAD+ → Glycine betaine + 2 H+ + NADH  (cytosol)

3. Glycine-cleavage complex, EC 1.4.4.2
   Glycine + H+ + Lipoylprotein S2X → S Aminomethyldihydrolipoylprotein CH6NS2X + CO2  (cytosol)
   Genes: k141_42_262 or (k141_2_208 and k141_42_262) or (k141_42_262 and k141_42_323) or (k141_42_262 and k141_42_323 and k141_62_172)

4. 2-Oxobutanoate dehydrogenase, cytosolic
   2-Oxobutanoate + CoA + NAD+ → CO2 + NADH + Propanoyl-CoA  (cytosol)
   Genes: k141_62_172 or k141_8_1

5. SERDA
   L-Serine → 2-aminoprop-2-enoate + H2O + H+  (cytosol)
   Genes: k141_2_159

6. APDH
   2-aminoprop-2-enoate + H2O + H+ → Ammonium + Pyruvate  (cytosol)

7. Serine racemase, EC 5.1.1.10, 5.1.1.18
   L-Serine ⇌ D-Serine  (cytosol)
   Genes: k141_63_40

Genes: k141_27_211, k141_2_87, k141_42_262, k141_2_208, k141_42_323, k141_62_172, k141_8_1, k141_2_159, k141_63_40